# Cardiolipin Biosynthesis CL(14:0/20:4(5Z,8Z,11Z,14Z)/22:5(7Z,10Z,13Z,16Z,19Z)/18:4(6Z,9Z,12Z,15Z)) (SMP0202222)

Organism: Homo sapiens
Category: Metabolic

## Description
Cardiolipin (CL) is an important component of the inner mitochondrial membrane where it constitutes about 20% of the total lipid composition. It is essential for the optimal function of numerous enzymes that are involved in mitochondrial energy metabolism (Wikipedia). Cardiolipin biosynthesis occurs mainly in the mitochondria, but there also exists an alternative synthesis route for CDP-diacylglycerol that takes place in the endoplasmic reticulum. This second route may supplement this pathway. All membrane-localized enzymes are coloured dark green in the image. First, dihydroxyacetone phosphate (or glycerone phosphate) from glycolysis is used by the cytosolic enzyme glycerol-3-phosphate dehydrogenase [NAD(+)] to synthesize sn-glycerol 3-phosphate. Second, the mitochondrial outer membrane enzyme glycerol-3-phosphate acyltransferase esterifies an acyl-group to the sn-1 position of sn-glycerol 3-phosphate to form 1-acyl-sn-glycerol 3-phosphate (lysophosphatidic acid or LPA). Third, the enzyme 1-acyl-sn-glycerol-3-phosphate acyltransferase converts LPA into phosphatidic acid (PA or 1,2-diacyl-sn-glycerol 3-phosphate) by esterifying an acyl-group to the sn-2 position of the glycerol backbone. PA is then transferred to the inner mitochondrial membrane to continue cardiolipin synthesis. Fourth, magnesium-dependent phosphatidate cytidylyltransferase catalyzes the conversion of PA into CDP-diacylglycerol. Fifth, CDP-diacylglycerol--glycerol-3-phosphate 3-phosphatidyltransferase synthesizes phosphatidylglycerophosphate (PGP). Sixth, phosphatidylglycerophosphatase and protein-tyrosine phosphatase dephosphorylates PGP to form phosphatidylglycerol (PG). Last, cardiolipin synthase catalyzes the synthesis of cardiolipin by transferring a phosphatidyl group from a second CDP-diacylglycerol to PG. It requires a divalent metal cation cofactor.

## Reactions among these elements
1. Dihydroxyacetone phosphate + NADH => Glycerol 3-phosphate + NAD; enzyme: Glycerol-3-phosphate dehydrogenase [NAD(+)], cytoplasmic (GPD1)
2. CDP-DG(14:0/20:4(5Z,8Z,11Z,14Z)) + Glycerol 3-phosphate => PGP(14:0/20:4(5Z,8Z,11Z,14Z)) + Cytidine monophosphate; enzyme: CDP-diacylglycerol--glycerol-3-phosphate 3-phosphatidyltransferase, mitochondrial
3. Tetradecanoyl-CoA  + Glycerol 3-phosphate => Coenzyme A + LysoPA(14:0/0:0); enzyme: Glycerol-3-phosphate acyltransferase (GPAM), glycerol-3-phosphate acyltransferase
4. LysoPA(14:0/0:0) + Arachidonyl-CoA => Coenzyme A + PA(14:0/20:4(5Z,8Z,11Z,14Z)); enzyme: 1-Acyl-sn-glycerol-3-phosphate acyltransferase epsilon

## Proteins
Glycerol-3-phosphate dehydrogenase [NAD(+)], cytoplasmic (GPD1, P21695); 1-Acyl-sn-glycerol-3-phosphate acyltransferase epsilon (AGPAT5, Q9NUQ2); Phosphatidate cytidylyltransferase 2 (CDS2, O95674); CDP-diacylglycerol--glycerol-3-phosphate 3-phosphatidyltransferase, mitochondrial (PGS1, Q32NB8); Phosphatidylglycerophosphatase and protein-tyrosine phosphatase 1 (PTPMT1, Q8WUK0); Cardiolipin synthase (CRLS1, Q9UJA2); Glycerol-3-phosphate acyltransferase

## Genes in the diagram
GPAM

## Metabolites
Arachidonyl-CoA; CDP-DG(14:0/20:4(5Z,8Z,11Z,14Z)); Coenzyme A; Cytidine monophosphate; Cytidine triphosphate; Dihydroxyacetone phosphate; Glycerol 3-phosphate; Hydrogen Ion; LysoPA(14:0/0:0); NAD; NADH; PA(14:0/20:4(5Z,8Z,11Z,14Z)); PG(16:0/16:0); PGP(14:0/20:4(5Z,8Z,11Z,14Z)); Phosphate; Pyrophosphate; Tetradecanoyl-CoA ; Water

## References
PMID 16678169, PMID 21173190, PMID 22409430, PMID 16460752, PMID 24549054, PMID 7772607, PMID 14702039, PMID 17974005